One subsystem of AGORA 1.03 Capnocytophaga granulosa ATCC 51502, a genome-scale metabolic model of Capnocytophaga granulosa ATCC 51502: 6 reactions and 5 genes.

1. Ferrochelatase, Cytosol
   Fe2+ + Protoporphyrin -> 2 H+ + Protoheme  (cytosol)
   Genes: g.32240.CDS.1646

2. glutamate-1-semialdehyde aminotransferase, EC 5.4.3.8
   L-Glutamate 1-semialdehyde <-> 5-Amino-4-oxopentanoate  (cytosol)
   Genes: g.32240.CDS.1220

3. Porphobilinogen Synthase, EC 4.2.1.24
   2 5-Amino-4-oxopentanoate -> 2 H2O + H+ + Porphobilinogen  (cytosol)
   Genes: g.32240.CDS.1100

4. Hydroxymethylbilane Synthase, EC 2.5.1.61, 4.3.1.8
   H2O + 4 Porphobilinogen -> Hydroxymethylbilane + 4 Ammonium  (cytosol)
   Genes: g.32240.CDS.535

5. Uroporphyrinogen Decarboxylase (Uroporphyrinogen Iii), EC 4.1.1.37
   4 H+ + Uroporphyrinogen III -> 4 CO2 + Coproporphyrinogen III  (cytosol)
   Genes: g.32240.CDS.1907

6. uroporphyrinogen decarboxylase (uroporphyrinogen I)
   UroporphyrinogenI + 4 H+ -> 4 CO2 + Coproporphyrinogen I  (cytosol)
   Genes: g.32240.CDS.1907

Genes: g.32240.CDS.1646, g.32240.CDS.1220, g.32240.CDS.535, g.32240.CDS.1100, g.32240.CDS.1907

Subsystem: Heme synthesis